One subsystem of AGORA2 Sarcina nov ERR2221248, a genome-scale metabolic model of Sarcina nov ERR2221248, version 2.01: 4 reactions and 2 genes.

reaction | equation | compartment | EC | gene rule | PMID
a-galactosidase (stachyose) | H2O + Stachyose ⇌ D-Galactose + Raffinose | cytosol | 3.2.1.22 | ERR2221248.contigs.RAST.CDS.2824 | -
Raffinose galactohydrolase | H2O + Raffinose → D-Galactose + Sucrose | cytosol | 3.2.1.22 | ERR2221248.contigs.RAST.CDS.2824 | -
raffinose hydrolyzing enzyme | H2O + Raffinose → D-Fructose + Melibiose | cytosol | 3.2.1.26 | ERR2221248.contigs.RAST.CDS.1395 | -
a-galactosidase (melibiose) | H2O + Melibiose → D-Galactose + D-glucose | cytosol | 3.2.1.22 | ERR2221248.contigs.RAST.CDS.2824 | -

Genes: ERR2221248.contigs.RAST.CDS.2824, ERR2221248.contigs.RAST.CDS.1395

Subsystem: Plant polysaccharide degradation